A KEGG organism pathway
Organism: Streptomyces sp. Go-475 (Prokaryotes > Bacteria > Actinomycetota > Streptomyces)
Derived from the reference map by orthology, which does not show that the pathway is active here.
Only part of this genome's gene assignments is listed here.

Reaction sequence 1:
Step 1: beta-D-Glucose 6-phosphate => D-Glucono-1,5-lactone 6-phosphate. beta-D-Glucose 6-phosphate + NADP+ <=> D-Glucono-1,5-lactone 6-phosphate + NADPH + H+ (R02736, EC 1.1.1.363, 1.1.1.49). Catalysed by glucose-6-phosphate 1-dehydrogenase: zwf1 (C1703_08720), zwf2 (C1703_33685). Alternatively: beta-D-Glucose 6-phosphate + NAD+ <=> D-Glucono-1,5-lactone 6-phosphate + NADH + H+ (R10907, EC 1.1.1.363). Catalysed by glucose-6-phosphate 1-dehydrogenase: zwf1, zwf2.
Step 2: D-Glucono-1,5-lactone 6-phosphate => 6-Phospho-D-gluconate. D-Glucono-1,5-lactone 6-phosphate + H2O <=> 6-Phospho-D-gluconate (R02035, EC 3.1.1.31). Catalysed by 6-phosphogluconolactonase: pgl2 (C1703_08730).
Step 3: 6-Phospho-D-gluconate => D-Ribulose 5-phosphate. 6-Phospho-D-gluconate + NADP+ <=> D-Ribulose 5-phosphate + CO2 + NADPH + H+ (R01528, EC 1.1.1.44). Catalysed by 6-phosphogluconate dehydrogenase: gntZ (C1703_19580), gndA1 (C1703_33670), gndA2 (C1703_35055). Alternatively: 6-Phospho-D-gluconate + NAD+ <=> D-Ribulose 5-phosphate + CO2 + NADH + H+ (R10221, EC 1.1.1.343). Catalysed by 6-phosphogluconate dehydrogenase: gntZ, gndA1, gndA2.

Further reactions:
* D-Fructose 6-phosphate => D-Fructose 1,6-bisphosphate. ATP + D-Fructose 6-phosphate <=> ADP + D-Fructose 1,6-bisphosphate (R00756, EC 2.7.1.11). Catalysed by ATP-dependent phosphofructokinase / diphosphate-dependent phosphofructokinase: pfkA1 (C1703_04590), pfkA2 (C1703_09905), pfkA3 (C1703_27225).
* 2-Dehydro-3-deoxy-6-phospho-D-gluconate <=> D-Glyceraldehyde 3-phosphate + Pyruvate (R05605, EC 4.1.2.14). Catalysed by 2-dehydro-3-deoxyphosphogluconate aldolase / (4S)-4-hydroxy-2-oxoglutarate aldolase: eda (C1703_10830).
* D-Ribose 5-phosphate <=> 5-Phospho-alpha-D-ribose 1-diphosphate. ATP + D-Ribose 5-phosphate <=> AMP + 5-Phospho-alpha-D-ribose 1-diphosphate (R01049, EC 2.7.6.1). Catalysed by ribose-phosphate pyrophosphokinase: prs (C1703_15865).
* D-Xylulose 5-phosphate => D-Glyceraldehyde 3-phosphate. D-Xylulose 5-phosphate + Orthophosphate <=> Acetyl phosphate + D-Glyceraldehyde 3-phosphate + H2O (R01621, EC 4.1.2.9). Catalysed by xylulose-5-phosphate/fructose-6-phosphate phosphoketolase: xpkA (C1703_05120).
* D-Fructose 6-phosphate <=> D-Fructose 1,6-bisphosphate. Diphosphate + D-Fructose 6-phosphate <=> Orthophosphate + D-Fructose 1,6-bisphosphate (R00764, EC 2.7.1.90). Catalysed by ATP-dependent phosphofructokinase / diphosphate-dependent phosphofructokinase: pfkA1, pfkA2, pfkA3.
* D-Fructose 1,6-bisphosphate => D-Fructose 6-phosphate. D-Fructose 1,6-bisphosphate + H2O <=> D-Fructose 6-phosphate + Orthophosphate (R00762, EC 3.1.3.11). Catalysed by fructose-1,6-bisphosphatase II: glpX (C1703_25255).
* D-Gluconic acid => 6-Phospho-D-gluconate. ATP + D-Gluconic acid <=> ADP + 6-Phospho-D-gluconate (R01737, EC 2.7.1.12). Catalysed by gluconokinase: gntK2 (C1703_07070).
* D-Glucono-1,5-lactone => D-Gluconic acid. D-Glucono-1,5-lactone + H2O <=> D-Gluconic acid (R01519, EC 3.1.1.17). Catalysed by gluconolactonase: gnl (C1703_16760).
* D-Ribose <=> D-Ribose 5-phosphate. ATP + D-Ribose <=> ADP + D-Ribose 5-phosphate (R01051, EC 2.7.1.15). Catalysed by ribokinase: rbsK (C1703_13590).
* alpha-D-Ribose 1-phosphate <=> D-Ribose 5-phosphate (R01057, EC 5.4.2.2). Catalysed by phosphoglucomutase: pgm (C1703_00280).
* Deoxyribose <=> 2-Deoxy-D-ribose 5-phosphate. 2-Deoxy-D-ribose 5-phosphate + ADP <=> Deoxyribose + ATP (R02750, EC 2.7.1.15). Catalysed by ribokinase: rbsK.

Name of this pathway: Pentose phosphate pathway - Streptomyces sp. Go-475
KEGG pathway stpg00030
Class: Metabolism > Carbohydrate metabolism

Modules complete in this genome:
* PRPP biosynthesis, ribose-5P => PRPP (M00005)
* Pentose phosphate pathway, oxidative phase, glucose-6P => ribulose-5P (M00006)
